1816695.3 (emmamglass/ProbioticsAndWomensHealth): D-Arginine and D-ornithine metabolism
Organism: Bacillus tuaregi
6 reactions and 6 genes.
The model file names no subsystems; reactions are grouped by the subsystem or pathway that their identifiers have in BiGG, VMH, KEGG or MetaCyc, so a group may be only a fragment of its pathway.
Identifiers like afl:Aflv_2043 are KEGG genes, often of other species, which seem to stand in for this genome's matching genes.

- Ornithine ⇌ D-Ornithine in the cytosol. Ornithine Racemase (EC 5.1.1.10, 5.1.1.12, 5.1.1.9), encoded by afl:Aflv_2043 or bthv:CQJ30_05420.
- D-Ornithine ⇌ 2,4-Diaminopentanoate in the cytosol. D-Ornithine 4,5-aminomutase (EC 5.4.3.5), encoded by eav:EH197_05070 or vcp:H9L18_06415.
- H2O + NADP + 2,4-Diaminopentanoate ⇌ 2-Amino-4-oxopentanoate + NADPH + NH3 + H+ in the cytosol. D-Threo-2,4-Diaminopentanoate:Nadp+ Oxidoreductase(Deaminating) (EC 1.4.1.12), encoded by cst:CLOST_1294.
- H2O + NAD + 2,4-Diaminopentanoate ⇌ NADH + NH3 + H+ + 2-Amino-4-oxopentanoate in the cytosol. D-threo-2,4-diaminopentanoate:NAD+ oxidoreductase (deaminating) (EC 1.4.1.12), encoded by cst:CLOST_1294.
- D-Ornithine + 2-Oxo acid ⇌ 2-Oxo-5-aminovalerate + D-Amino acid in the cytosol. D-Ornithine:2-oxoglutarate aminotransferase (EC 2.6.1.21), encoded by apak:AP3564_11335.
- D-Arginine + 2-Oxo acid ⇌ 2-Oxo-5-guanidinopentanoate + D-Amino acid in the cytosol. D-Arginine:2-oxoglutarate aminotransferase (EC 2.6.1.21), encoded by apak:AP3564_11335.